One subsystem of AraGEM (desmondlun/MOST), a genome-scale metabolic model of Arabidopsis thaliana: 3 reactions and 2 genes.

1. myrcene/ocimene synthase, putative, EC 4.2.3.11
   Geranyl diphosphate + H2O_c => Sabinene hydrate + Pyrophosphate_c  (cytosol)
   Genes: TPS-CIN

2. terpene synthase/cyclase family protein, EC 4.2.3.14
   Geranyl diphosphate => (-)-alpha-Pinene + Pyrophosphate_c  (cytosol)
   Genes: TPS02

3. terpene synthase/cyclase family protein, EC 4.2.3.14
   Geranyl diphosphate => (-)-beta-Pinene + Pyrophosphate_c  (cytosol)
   Genes: TPS02

Subsystem: Monoterpenoid biosynthesis